Organism: Bos taurus
Category: Metabolite Pathway / Metabolic
Propagated by homology from SMP0021603

Description:
A triglyceride (TG, triacylglycerol, TAG, or triacylglyceride) is an ester derived from glycerol and three fatty acids. Triglycerides are the main constituents of body fat in humans and other animals, as well as vegetable fat. They are also present in the blood to enable the bidirectional transference of adipose fat and blood glucose from the liver, and are a major component of human skin oils. (Wikipedia) De novo biosynthesis of triglycerides is also known as the phosphatidic acid pathway, and it is mainly associated with the liver and adipose tissue. All membrane-localized enzymes are coloured dark green in the image. First, dihydroxyacetone phosphate (or glycerone phosphate) from glycolysis is used by the cytosolic enzyme glycerol-3-phosphate dehydrogenase [NAD(+)] to synthesize sn-glycerol 3-phosphate. Second, the mitochondrial outer membrane enzyme glycerol-3-phosphate acyltransferase esterifies an acyl-group to the sn-1 position of sn-glycerol 3-phosphate to form 1-acyl-sn-glycerol 3-phosphate (lysophosphatidic acid or LPA). The next three steps are localized to the endoplasmic reticulum membrane. The enzyme 1-acyl-sn-glycerol-3-phosphate acyltransferase converts LPA into phosphatidic acid (1,2-diacyl-sn-glycerol 3-phosphate) by esterifying an acyl-group to the sn-2 position of the glycerol backbone. Next, magnesium-dependent phosphatidate phosphatase catalyzes the conversion of phosphatidic acid into diacylglycerol. Last, the enzyme diacylglycerol O-acyltransferase synthesizes triacylglycerol from diacylglycerol and a fatty acyl-CoA.

Reactions among these elements:
1. Dihydroxyacetone phosphate + NADH => Glycerol 3-phosphate + NAD; catalyst: Glycerol-3-phosphate dehydrogenase [NAD(+)], cytoplasmic (GPD1)
2. Palmitoleyl-CoA + Glycerol 3-phosphate => Coenzyme A + LysoPA(16:1(9Z)/0:0); catalyst: Glycerol-3-phosphate acyltransferase (GNPAT), glycerol-3-phosphate acyltransferase
3. LysoPA(16:1(9Z)/0:0) + Eicosatetraenoyl-CoA => Coenzyme A + PA(16:1(9Z)/20:4(8Z,11Z,14Z,17Z)); catalyst: 1-Acyl-sn-glycerol-3-phosphate acyltransferase (AGPAT1)
4. PA(16:1(9Z)/20:4(8Z,11Z,14Z,17Z)) + Water => DG(16:1(9Z)/20:4(8Z,11Z,14Z,17Z)/0:0) + Phosphate; catalyst: Phosphatidate phosphatase
5. DG(16:1(9Z)/20:4(8Z,11Z,14Z,17Z)/0:0) + Stearidonoyl-CoA => TG(16:1(9Z)/20:4(8Z,11Z,14Z,17Z)/18:4(6Z,9Z,12Z,15Z)) + Coenzyme A; catalyst: Diacylglycerol O-acyltransferase

Proteins:
Glycerol-3-phosphate dehydrogenase [NAD(+)], cytoplasmic (GPD1, Q5EA88)

Metabolites:
Coenzyme A; DG(16:1(9Z)/20:4(8Z,11Z,14Z,17Z)/0:0); Dihydroxyacetone phosphate; Eicosatetraenoyl-CoA; Glycerol 3-phosphate; Hydrogen Ion; LysoPA(16:1(9Z)/0:0); NAD; NADH; PA(16:1(9Z)/20:4(8Z,11Z,14Z,17Z)); Palmitoleyl-CoA; Phosphate; Stearidonoyl-CoA; TG(16:1(9Z)/20:4(8Z,11Z,14Z,17Z)/18:4(6Z,9Z,12Z,15Z)); Water

References:
PMID 16305752, PMID 16276094, PMID 11860120, PMID 19393038, PMID 11827942, PMID 12077321

Pathway: De Novo Triacylglycerol Biosynthesis TG(16:1(9Z)/20:4(8Z,11Z,14Z,17Z)/18:4(6Z,9Z,12Z,15Z)) (SMP0154652)